# Biosynthesis of various plant secondary metabolites - Burkholderia pseudomallei HBPUB10134a
KEGG pathway bpsh00999
Organism: Burkholderia pseudomallei HBPUB10134a (Prokaryotes > Bacteria > Betaproteobacteria > Burkholderia)
The steps and any description are KEGG's general ones. This genome's genes are matched to them by orthology.
Class: Metabolism > Biosynthesis of other secondary metabolites

Reactions
* L-Methionine => S-Adenosyl-L-methionine. Orthophosphate + Diphosphate + S-Adenosyl-L-methionine <=> ATP + L-Methionine + H2O (R00177, EC 2.5.1.6). Catalysed by S-adenosylmethionine synthetase: metK (DR55_878).
* cis-beta-D-Glucosyl-2-hydroxycinnamate => cis-2-Hydroxycinnamate. cis-beta-D-Glucosyl-2-hydroxycinnamate + H2O <=> cis-2-Hydroxycinnamate + D-Glucose (R04998, EC 3.2.1.21). Catalysed by beta-glucosidase: DR55_3614.
* 3-Dehydroshikimate => 3,5-Dehydroshikimate. 3-Dehydroshikimate + NADP+ <=> 3,5-Dehydroshikimate + NADPH + H+ (R12885, EC 1.1.1.25). Catalysed by shikimate dehydrogenase: aroE (DR55_1540).
